# beta-Alanine Metabolism (SMP0449552)

Organism: Neisseria meningitidis FAM18
Category: Metabolite Pathway / Metabolic
Propagated by homology from SMP0000915

## Description
Beta-Alanine metabolism starts as a product of aspartate metabolism. Aspartate is decarboxylated by aspartate 1-decarboxylase, releasing carbon dioxide and beta-alanine. Beta-Alanine is then metabolized through a pantothenate synthease resulting in pantothenic acid. Pantothenic acid then undergoes phosphorylation through an ATP-driven pantothenate kinase, resulting in D-4-phosphopantothenate. Pantothenate, vitamin B5, is a precursor for synthesis of 4'-phosphopantetheine moiety of coenzyme A and acyl carrier protein. Plants and microorganisms can synthesize pantothenate de novo, but animals must obtain it from diet. Enzymes of beta-alanine metabolism are targets for anti-microbial drugs.